One subsystem of Oscillatoria-nigro-viridis (paromita98/RECONSTRUCTION-OF-GENOME-SCALE-METABOLIC-MODEL), a genome-scale metabolic model of an organism or community that the file does not name: 7 reactions and 6 genes.

1. Pyridoxine:oxygen oxidoreductase (deaminating), EC 1.1.3.12
   O2 + Pyridoxol → H2O2 + Pyridoxal  (cytosol)
   Genes: NC_019729_1_2987669_2989189 or NC_019729_1_5121556_5123091

2. D-erythrose 4-phosphate:NAD+ oxidoreductase, EC 1.2.1.72
   H2O + NAD + D-Erythrose4-phosphate ⇌ 2 H+ + NADH + 4-Phosphoerythronate  (cytosol)
   Genes: NC_019729_1_30837_29818 or NC_019729_1_5852124_5853131

3. 3-Phosphoserine:2-oxoglutarate aminotransferase, EC 2.6.1.52
   2-Oxoglutarate + phosphoserine ⇌ L-Glutamate + 3-Phosphonooxypyruvate  (cytosol)

4. O-Phospho-4-hydroxy-L-threonine:2-oxoglutarate aminotransferase, EC 2.6.1.52
   2-Oxoglutarate + 4-(Phosphonooxy)-threonine ⇌ L-Glutamate + 2-Oxo-3-hydroxy-4-phosphobutanoate  (cytosol)

5. 1-Deoxy-D-xylulose-5-phosphate pyruvate-lyase (carboxylating), EC 2.2.1.7, 4.1.3.37
   H+ + Pyruvate + Glyceraldehyde3-phosphate → CO2 + 1-deoxy-D-xylulose5-phosphate  (cytosol)
   Genes: NC_019729_1_4121925_4123823

6. NAD-dependent threonine 4-phosphate dehydrogenase, EC 1.1.1.262
   NAD + 4-(Phosphonooxy)-threonine ⇌ H+ + NADH + 2-Amino-3-oxo-4-phosphonooxybutyrate  (cytosol)
   Genes: NC_019729_1_445039_445995

7. 4-(phosphonooxy)threonine:NAD oxidoreductase, EC 1.1.1.262
   NAD + 4-(Phosphonooxy)-threonine → CO2 + NADH + 3-Amino-2-oxopropyl phosphate  (cytosol)
   Genes: NC_019729_1_445039_445995

Genes: NC_019729_1_2987669_2989189, NC_019729_1_5121556_5123091, NC_019729_1_30837_29818, NC_019729_1_5852124_5853131, NC_019729_1_4121925_4123823, NC_019729_1_445039_445995

Subsystem: pyridoxal 5'-phosphate biosynthesis I